Cardiolipin Biosynthesis CL(11:0/i-13:0/17:0/i-17:0) (SMP0261617)

Organism: Mus musculus
Category: Metabolite Pathway / Metabolic

Description
Cardiolipin (CL) is an important component of the inner mitochondrial membrane where it constitutes about 20% of the total lipid composition. It is essential for the optimal function of numerous enzymes that are involved in mitochondrial energy metabolism (Wikipedia). Cardiolipin biosynthesis occurs mainly in the mitochondria, but there also exists an alternative synthesis route for CDP-diacylglycerol that takes place in the endoplasmic reticulum. This second route may supplement this pathway. All membrane-localized enzymes are coloured dark green in the image. First, dihydroxyacetone phosphate (or glycerone phosphate) from glycolysis is used by the cytosolic enzyme glycerol-3-phosphate dehydrogenase [NAD(+)] to synthesize sn-glycerol 3-phosphate. Second, the mitochondrial outer membrane enzyme glycerol-3-phosphate acyltransferase esterifies an acyl-group to the sn-1 position of sn-glycerol 3-phosphate to form 1-acyl-sn-glycerol 3-phosphate (lysophosphatidic acid or LPA). Third, the enzyme 1-acyl-sn-glycerol-3-phosphate acyltransferase converts LPA into phosphatidic acid (PA or 1,2-diacyl-sn-glycerol 3-phosphate) by esterifying an acyl-group to the sn-2 position of the glycerol backbone. PA is then transferred to the inner mitochondrial membrane to continue cardiolipin synthesis. Fourth, magnesium-dependent phosphatidate cytidylyltransferase catalyzes the conversion of PA into CDP-diacylglycerol. Fifth, CDP-diacylglycerol--glycerol-3-phosphate 3-phosphatidyltransferase synthesizes phosphatidylglycerophosphate (PGP). Sixth, phosphatidylglycerophosphatase and protein-tyrosine phosphatase dephosphorylates PGP to form phosphatidylglycerol (PG). Last, cardiolipin synthase catalyzes the synthesis of cardiolipin by transferring a phosphatidyl group from a second CDP-diacylglycerol to PG. It requires a divalent metal cation cofactor.

References
PMID 3027100, PMID 3755721, PMID 3015943, PMID 1721057, PMID 16682971, PMID 16141072